filtered-Reactions.tbl (DriesClose/Validation-PaRMMoSaHN): protocatechuate degradation I (meta-cleavage pathway)
Organism: an organism or community that the file does not name
3 reactions and 5 genes.

1. oxaloacetate carboxy-lyase (pyruvate-forming), EC 1.1.1.40
   H+ + Oxaloacetate → CO2 + Pyruvate  (cytosol)
   Genes: NOEMGP_03755 or NOEMGP_09870 or NOEMGP_18310 or NOEMGP_00400

2. D-4-Hydroxy-2-oxoglutarate glyoxylate-lyase, EC 4.1.1.112, 4.1.1.3, 7.2.4.2
   (2R)-2-hydroxy-4-oxopentanedioate ⇌ Pyruvate + Glyoxalate  (cytosol)
   Genes: NOEMGP_03755 or NOEMGP_09870 or NOEMGP_18310 or NOEMGP_12775

3. methyloxaloacetate carboxy-lyase (2-oxobutanoate-forming), EC 4.1.1.112, 4.1.1.3, 7.2.4.2
   H+ + Methyloxaloacetate → CO2 + 2-Oxobutyrate  (cytosol)
   Genes: NOEMGP_03755 or NOEMGP_09870 or NOEMGP_18310

Genes: NOEMGP_03755, NOEMGP_09870, NOEMGP_18310, NOEMGP_00400, NOEMGP_12775